A KEGG organism pathway
Organism: Helicobacter pylori 2017 (Prokaryotes > Bacteria > Campylobacterota > Helicobacter)
Genes are placed on KEGG's reference pathway by orthology. The organism may not use every step.
Only part of this genome's gene assignments is listed here.

Genes:
  mraY (hp2017_0472): Phospho-N-acetylmuramoyl-pentapeptide-transferase [K01000; EC 2.7.8.13]
  alr (hp2017_0924): Alanine racemase [K01775; EC 5.1.1.1]
  ddl (hp2017_0720): D-alanine--D-alanine ligase [K01921; EC 6.3.2.4]
  murE1 (hp2017_0722): UDP-N-acetylmuramoylalanyl-D-glutamyl-2,6-diaminopimelate--D-alanyl-D-alanine ligase [K01929; EC 6.3.2.10]
  murG (hp2017_1109): undecaprenyldiphospho-muramoylpentapeptide beta-N-acetylglucosaminyltransferase [K02563; EC 2.4.1.227]

The pathway described above: Vancomycin resistance - Helicobacter pylori 2017
KEGG pathway hpq01502
Class: Human Diseases > Drug resistance: antimicrobial
